# Aminoacyl-tRNA biosynthesis - Taylorella equigenitalis MCE9
KEGG pathway teq00970
Organism: Taylorella equigenitalis MCE9 (Prokaryotes > Bacteria > Betaproteobacteria > Taylorella)
Derived from the reference map by orthology, which does not show that the pathway is active here.
Only part of this genome's gene assignments is listed here.
Class: Genetic Information Processing > Translation

[Reactions]
L-Tyrosine => L-Tyrosyl-tRNA(Tyr). ATP + L-Tyrosine + tRNA(Tyr) <=> AMP + Diphosphate + L-Tyrosyl-tRNA(Tyr) (R02918, EC 6.1.1.1). Catalysed by tyrosyl-tRNA synthetase: TEQUI_0392.
L-Alanine => L-Alanyl-tRNA. ATP + L-Alanine + tRNA(Ala) <=> AMP + Diphosphate + L-Alanyl-tRNA (R03038, EC 6.1.1.7). Catalysed by alanyl-tRNA synthetase: TEQUI_1230.
L-Arginine => L-Arginyl-tRNA(Arg). ATP + L-Arginine + tRNA(Arg) <=> AMP + Diphosphate + L-Arginyl-tRNA(Arg) (R03646, EC 6.1.1.19). Catalysed by arginyl-tRNA synthetase: TEQUI_0649.
L-Asparaginyl-tRNA(Asn) => L-Aspartyl-tRNA(Asn). L-Asparaginyl-tRNA(Asn) + L-Glutamate + Orthophosphate + ADP <=> L-Aspartyl-tRNA(Asn) + L-Glutamine + ATP + H2O (R04212, EC 6.3.5.6). Catalysed by aspartyl-tRNA(Asn)/glutamyl-tRNA(Gln) amidotransferase subunit A: TEQUI_0779; aspartyl-tRNA(Asn)/glutamyl-tRNA(Gln) amidotransferase subunit B: TEQUI_0778; aspartyl-tRNA(Asn)/glutamyl-tRNA(Gln) amidotransferase subunit C: TEQUI_0780.
L-Cysteine => L-Cysteinyl-tRNA(Cys). ATP + L-Cysteine + tRNA(Cys) <=> AMP + Diphosphate + L-Cysteinyl-tRNA(Cys) (R03650, EC 6.1.1.16). Catalysed by cysteinyl-tRNA synthetase: TEQUI_1198.
L-Glutamine => Glutaminyl-tRNA. ATP + L-Glutamine + tRNA(Gln) <=> AMP + Diphosphate + Glutaminyl-tRNA (R03652, EC 6.1.1.18). Catalysed by glutaminyl-tRNA synthetase: TEQUI_0331.
Glutaminyl-tRNA => L-Glutamyl-tRNA(Gln). Glutaminyl-tRNA + L-Glutamate + Orthophosphate + ADP <=> L-Glutamyl-tRNA(Gln) + L-Glutamine + ATP + H2O (R03905, EC 6.3.5.7). Catalysed by aspartyl-tRNA(Asn)/glutamyl-tRNA(Gln) amidotransferase subunit A: TEQUI_0779; aspartyl-tRNA(Asn)/glutamyl-tRNA(Gln) amidotransferase subunit B: TEQUI_0778; aspartyl-tRNA(Asn)/glutamyl-tRNA(Gln) amidotransferase subunit C: TEQUI_0780.
Glycine => Glycyl-tRNA(Gly). ATP + Glycine + tRNA(Gly) <=> AMP + Diphosphate + Glycyl-tRNA(Gly) (R03654, EC 6.1.1.14). Catalysed by glycyl-tRNA synthetase alpha chain: TEQUI_0318; glycyl-tRNA synthetase beta chain: TEQUI_0319.
L-Histidine => L-Histidyl-tRNA(His). ATP + L-Histidine + tRNA(His) <=> AMP + Diphosphate + L-Histidyl-tRNA(His) (R03655, EC 6.1.1.21). Catalysed by histidyl-tRNA synthetase: TEQUI_1532.
L-Isoleucine => L-Isoleucyl-tRNA(Ile). ATP + L-Isoleucine + tRNA(Ile) <=> AMP + Diphosphate + L-Isoleucyl-tRNA(Ile) (R03656, EC 6.1.1.5). Catalysed by isoleucyl-tRNA synthetase: TEQUI_0052.
L-Leucine => L-Leucyl-tRNA. ATP + L-Leucine + tRNA(Leu) <=> AMP + Diphosphate + L-Leucyl-tRNA (R03657, EC 6.1.1.4). Catalysed by leucyl-tRNA synthetase: TEQUI_1187.
L-Lysine => L-Lysyl-tRNA. ATP + L-Lysine + tRNA(Lys) <=> AMP + Diphosphate + L-Lysyl-tRNA (R03658, EC 6.1.1.6). Catalysed by lysyl-tRNA synthetase, class II: TEQUI_1249.
L-Methionine => L-Methionyl-tRNA. ATP + L-Methionine + tRNA(Met) <=> AMP + Diphosphate + L-Methionyl-tRNA (R03659, EC 6.1.1.10). Catalysed by methionyl-tRNA synthetase: TEQUI_0929.
L-Methionyl-tRNA + 10-Formyltetrahydrofolate <=> Tetrahydrofolate + N-Formylmethionyl-tRNA (R03940, EC 2.1.2.9). Catalysed by methionyl-tRNA formyltransferase: TEQUI_0698.
L-Phenylalanine => L-Phenylalanyl-tRNA(Phe). ATP + L-Phenylalanine + tRNA(Phe) <=> AMP + Diphosphate + L-Phenylalanyl-tRNA(Phe) (R03660, EC 6.1.1.20). Catalysed by phenylalanyl-tRNA synthetase alpha chain: TEQUI_1264; phenylalanyl-tRNA synthetase beta chain: TEQUI_1265.
L-Proline => L-Prolyl-tRNA(Pro). ATP + L-Proline + tRNA(Pro) <=> AMP + Diphosphate + L-Prolyl-tRNA(Pro) (R03661, EC 6.1.1.15). Catalysed by prolyl-tRNA synthetase: TEQUI_0987.
L-Serine => L-Seryl-tRNA(Ser). ATP + L-Serine + tRNA(Ser) <=> AMP + Diphosphate + L-Seryl-tRNA(Ser) (R03662, EC 6.1.1.11). Catalysed by seryl-tRNA synthetase: TEQUI_0197.
L-Threonine => L-Threonyl-tRNA(Thr). ATP + L-Threonine + tRNA(Thr) <=> AMP + Diphosphate + L-Threonyl-tRNA(Thr) (R03663, EC 6.1.1.3). Catalysed by threonyl-tRNA synthetase: TEQUI_0103.
L-Tryptophan => L-Tryptophanyl-tRNA(Trp). ATP + L-Tryptophan + tRNA(Trp) <=> AMP + Diphosphate + L-Tryptophanyl-tRNA(Trp) (R03664, EC 6.1.1.2). Catalysed by tryptophanyl-tRNA synthetase: TEQUI_1218.
L-Valine => L-Valyl-tRNA(Val). ATP + L-Valine + tRNA(Val) <=> AMP + Diphosphate + L-Valyl-tRNA(Val) (R03665, EC 6.1.1.9). Catalysed by valyl-tRNA synthetase: TEQUI_1537.
L-Aspartate => L-Aspartyl-tRNA(Asp). tRNA(Asp) + L-Aspartate + ATP <=> L-Aspartyl-tRNA(Asp) + Diphosphate + AMP (R05577, EC 6.1.1.12). Catalysed by aspartyl-tRNA synthetase: TEQUI_0675.
L-Glutamate => L-Glutamyl-tRNA(Glu). tRNA(Glu) + L-Glutamate + ATP <=> L-Glutamyl-tRNA(Glu) + Diphosphate + AMP (R05578, EC 6.1.1.17). Catalysed by glutamyl-tRNA synthetase: TEQUI_0401.
L-Serine => L-Seryl-tRNA(Sec). ATP + L-Serine + tRNA(Sec) <=> AMP + Diphosphate + L-Seryl-tRNA(Sec) (R08218, EC 6.1.1.11). Catalysed by seryl-tRNA synthetase: TEQUI_0197.

[Other genes on the map]
TEQUI_0613: tRNA-Trp [K14235]
